Cyanoamino acid metabolism in Vibrio cholerae serotype O1 (strain ATCC 39541 / Ogawa 395 / O395)
Subsystem of Path2Models BMID000000142214, a genome-scale metabolic model of Vibrio cholerae serotype O1 (strain ATCC 39541 / Ogawa 395 / O395). It holds 5 reactions and 12 genes.
The model assigns no subsystems; reactions are grouped by the KEGG pathway of their KEGG reaction, so a group may be only a fragment of its pathway. Arrows are two-way because the pipeline did not curate directions.

1. 5,10-Methylenetetrahydrofolate:glycine hydroxymethyltransferase, EC 2.1.2.1
   (6R)-5,10-methylenetetrahydrofolate + H2O + glycine <-> L-serine + (6S)-5,6,7,8-tetrahydrofolate  (intracellular)
   Genes: VC395_0956 or VC395_A0315 or VC395_A0317 or MetaCyc_GI4W_560_MONOMER or MetaCyc_GI4W_3812_MONOMER

2. (5-Glutamyl)-peptide:amino-acid 5-glutamyltransferase, EC 2.3.2.2
   H2O + gamma-Glutamyl-beta-cyanoalanine <-> H(+) + 3-cyano-L-alaninate + L-glutamate  (intracellular)
   Genes: VC395_0226 or VC395_A0767

3. gamma-Glutamyl-beta-aminopropiononitrile amidohydrolase, EC 2.3.2.2
   H2O + gamma-glutamyl-beta-aminopropiononitrile <-> β-aminopropionitrile + L-glutamate  (intracellular)
   Genes: VC395_0226 or VC395_A0767

4. L-Asparagine amidohydrolase, EC 3.5.1.1, 3.5.1.38, 3.5.5.4
   NH4(+) + L-aspartate(1-) <-> L-asparagine zwitterion + H2O  (intracellular)
   Genes: VC395_2110 or VC395_1006 or MetaCyc_GI4W_2241_MONOMER or MetaCyc_GI4W_1665_MONOMER

5. L-aspartate:ammonia ligase (AMP-forming), EC 6.3.1.1, 6.3.5.4
   H(+) + diphosphate(3-) + AMP + L-asparagine zwitterion <-> NH4(+) + ATP + L-aspartate(1-)  (intracellular)
   Genes: VC395_1006 or VC395_2110 or MetaCyc_GI4W_607_MONOMER

Genes: VC395_2110, VC395_1006, MetaCyc_GI4W_2241_MONOMER, MetaCyc_GI4W_1665_MONOMER, VC395_0956, VC395_A0315, VC395_A0317, MetaCyc_GI4W_560_MONOMER, MetaCyc_GI4W_3812_MONOMER, VC395_0226, VC395_A0767, MetaCyc_GI4W_607_MONOMER